Helicobacter pylori 26695 (Bhagyasri20/ScRNA_seq): Folate biosynthesis
Organism: Helicobacter pylori 26695
3 reactions and 4 genes.
The model file names no subsystems; reactions are grouped by the subsystem or pathway that their identifiers have in BiGG, VMH, KEGG or MetaCyc, so a group may be only a fragment of its pathway.

1. Formamidopyrimidine Nucleoside Triphosphate 7, 8-8, 9-Dihydrolase, EC 3.5.4.16
   H2O + Formamidopyrimidine nucleoside triphosphate -> Formate + H+ + 2,5-Diaminopyrimidine nucleoside triphosphate  (cytosol)
   Genes: 85962.8.peg.964

2. Dihydroneopterin aldolase
   Dihydroneopterin -> 2-Amino-4-hydroxy-6-hydroxymethyl-7,8-dihydropteridine + Glycolaldehyde  (cytosol)
   Genes: 85962.8.1586_7.peg or 85962.8.843_7.peg

3. Dihydropteroate synthase
   2-Amino-4-hydroxy-6-hydroxymethyl-7,8-dihydropteridine + 4-Aminobenzoate -> Dihydropteroate + H2O  (cytosol)
   Genes: 85962.8.peg.1288